Path2Models BMID000000142426: Porphyrin and chlorophyll metabolism
Organism: Staphylococcus aureus (strain JKD6008)
20 reactions and 17 genes.
The model assigns no subsystems; reactions are grouped by the KEGG pathway of their KEGG reaction, so a group may be only a fragment of its pathway. Arrows are two-way because the pipeline did not curate directions.

1. protoheme IX farnesyltransferase (MNXR55622_i), EC 2.5.1.-
   H2O + heme b + Farnesyl diphosphate <=> diphosphate(3-) + ferroheme o  (intracellular)
   Genes: SAA6008_01071

2. R07412 (MNXR2936_i)
   ferroheme o <=> heme a  (intracellular)
   Genes: SAA6008_01070

3. L-glutamate:tRNA(Glu) ligase (AMP-forming) (MNXR48752_i), EC 6.1.1.17, 6.1.1.24
   ATP + L-glutamate + tRNA(Glu) <=> diphosphate(3-) + AMP + L-glutamyl-tRNA(Glu)  (intracellular)
   Genes: SAA6008_00534

4. L-glutamate-semialdehyde: NADP+ oxidoreductase(L-glutamyl-tRNA(Glu)-forming) (MNXR48203_i), EC 1.2.1.70
   H(+) + NADPH + L-glutamyl-tRNA(Glu) <=> (S)-4-amino-5-oxopentanoic acid zwitterion + NADP(+) + tRNA(Glu)  (intracellular)
   Genes: SAA6008_01640

5. (S)-4-Amino-5-oxopentanoate 4,5-aminomutase (MNXR2422_i), EC 5.4.3.8
   5-aminolevulinate <=> (S)-4-amino-5-oxopentanoic acid zwitterion  (intracellular)
   Genes: SAA6008_01635 or SAA6008_01821

6. protoheme ferro-lyase (protoporphyrin-forming) (MNXR55401_i), EC 4.99.1.1
   2 H(+) + heme b <=> Fe(2+) + Protoporphyrin  (intracellular)
   Genes: SAA6008_01790

7. Fe(II):oxygen oxidoreductase (MNXR2250_i), EC 1.16.3.1
   4 H(+) + 4 Fe(2+) + dioxygen <=> 4 Fe(3+) + 2 H2O  (intracellular)
   Genes: SAA6008_01913

8. Hemoglobin:oxygen oxidoreductase (alpha-methylene-oxydizing, hydroxylating) (MNXR59514_i), EC 1.14.99.3
   Fe(3+) + 3 H2O + carbon monoxide(1+) + biliverdin(2-) + FAD + globin <=> FADH2 + 3 dioxygen + hemoglobin  (intracellular)
   Genes: SAA6008_01090

9. protoporphyrinogen-IX:oxygen oxidoreductase (MNXR56673_i), EC 1.3.3.4
   3 hydrogen peroxide + Protoporphyrin <=> protoporphyrinogen(2-) + 3 dioxygen  (intracellular)
   Genes: SAA6008_01789

10. Coproporphyrinogen:oxygen oxidoreductase(decarboxylating) (MNXR1272_i), EC 1.3.3.3
   2 H(+) + dioxygen + coproporphyrinogen III(4-) <=> 2 CO(2) + 2 H2O + protoporphyrinogen(2-)  (intracellular)
   Genes: SAA6008_01553

11. coproporphyrinogen-III:S-adenosyl-L-methionine oxidoreductase(decarboxylating) (MNXR1273_i), EC 1.3.99.22
   2 CO(2) + 2 5'-deoxyadenosine + protoporphyrinogen(2-) + 2 L-methionine zwitterion <=> 2 S-adenosyl-L-methionine + coproporphyrinogen III(4-)  (intracellular)
   Genes: SAA6008_01553

12. S-adenosyl-L-methionine:uroporphyrin-III C-methyltransferase (MNXR32574_i), EC 2.1.1.107
   H(+) + 2 S-adenosyl-L-homocysteine + dihydrosirohydrochlorin <=> 2 S-adenosyl-L-methionine + uroporphyrinogen III(8-)  (intracellular)
   Genes: SAA6008_02439

13. Uroporphyrinogen-III carboxy-lyase (MNXR5288_i), EC 4.1.1.37
   4 H(+) + uroporphyrinogen III(8-) <=> 4 CO(2) + coproporphyrinogen III(4-)  (intracellular)
   Genes: SAA6008_01791

14. Uroporphyrinogen I carboxy-lyase (MNXR5289_i), EC 4.1.1.37
   4 H(+) + uroporphyrinogen I <=> 4 CO(2) + coproporphyrinogen I  (intracellular)
   Genes: SAA6008_01791

15. Hydroxymethylbilane hydro-lyase(cyclizing) (MNXR5287_i), EC 4.2.1.75
   H2O + uroporphyrinogen III(8-) <=> preuroporphyrinogen(8-)  (intracellular)
   Genes: SAA6008_01637

16. porphobilinogen:(4-[2-carboxyethyl]-3-[carboxymethyl]pyrrol-2-yl)methyltransferase (hydrolysing) (MNXR2980_i), EC 2.5.1.61, 4.2.1.24, 4.3.1.8
   H2O + 4 porphobilinogen(1-) <=> 4 NH4(+) + preuroporphyrinogen(8-)  (intracellular)
   Genes: SAA6008_01638

17. protoporphyrinogen IX:menaquinone oxidoreductase (MNXR61165_i), EC 1.3.5.3
   Protoporphyrin + 3 Menaquinol <=> protoporphyrinogen(2-) + 3 Menaquinone  (intracellular)
   Genes: SAA6008_01789

18. S-Adenosyl-L-methionine:uroporphyrin-III C-methyltransferase (MNXR55914_i), EC 4.99.1.4
   H(+) + 2 H(+) + siroheme <=> Fe(2+) + sirohydrochlorin  (intracellular)
   Genes: SAA6008_02677

19. S-Adenosyl-L-methionine:uroporphyrin-III C-methyltransferase (MNXR32398_i), EC 1.3.1.76, 2.1.1.107
   H(+) + NADH(2-) + sirohydrochlorin <=> NAD(+) + dihydrosirohydrochlorin  (intracellular)
   Genes: SAA6008_02677

20. 5-aminolevulinate hydro-lyase (adding 5-aminolevulinate and cyclizing; porphobilinogen-forming) (MNXR4380_i), EC 4.2.1.24
   H(+) + 2 H2O + porphobilinogen(1-) <=> 2 5-aminolevulinate  (intracellular)
   Genes: SAA6008_01636

Genes: SAA6008_01553, SAA6008_01071, SAA6008_01790, SAA6008_01913, SAA6008_01789, SAA6008_01791, SAA6008_01637, SAA6008_02439, SAA6008_01638, SAA6008_01636, SAA6008_01635, SAA6008_01821, SAA6008_01640, SAA6008_02677, SAA6008_01070, SAA6008_01090, SAA6008_00534